A KEGG organism pathway
Organism: Halomonas alkalicola (Prokaryotes > Bacteria > other Gammaproteobacteria > Halomonas)
Projected from a reference pathway through KEGG orthologs, so not all of it need apply to this organism.
Only part of this genome's gene assignments is listed here. (part 2 of 2)

Reaction sequence 13
7. 2-Methoxy-6-all-trans-polyprenyl-1,4-benzoquinol => 5-Methoxy-2-methyl-3-(all-trans-polyprenyl)benzene-1,4-diol. S-Adenosyl-L-methionine + 2-Methoxy-6-all-trans-polyprenyl-1,4-benzoquinol <=> S-Adenosyl-L-homocysteine + 5-Methoxy-2-methyl-3-(all-trans-polyprenyl)benzene-1,4-diol (R09737, EC 2.1.1.201). Catalysed by demethylmenaquinone methyltransferase / 2-methoxy-6-polyprenyl-1,4-benzoquinol methylase: ubiE.
8. 5-Methoxy-2-methyl-3-(all-trans-polyprenyl)benzene-1,4-diol => 3-Demethylubiquinol. 5-Methoxy-2-methyl-3-(all-trans-polyprenyl)benzene-1,4-diol + Reduced acceptor + Oxygen <=> 3-Demethylubiquinol + Acceptor + H2O (R12067, EC 1.14.99.60). Catalysed by 3-demethoxyubiquinol 3-hydroxylase: coq7 (B6N23_06550).
9. 3-Demethylubiquinol => Ubiquinol. S-Adenosyl-L-methionine + 3-Demethylubiquinol <=> S-Adenosyl-L-homocysteine + Ubiquinol (R12657, EC 2.1.1.64). Catalysed by 2-polyprenyl-6-hydroxyphenyl methylase / 3-demethylubiquinone-9 3-methyltransferase: ubiG.

Reaction sequence 14 (genes listed for only part of it)
1. Malonyl-[acyl-carrier protein] => Malonyl-[acp] methyl ester. S-Adenosyl-L-methionine + Malonyl-[acyl-carrier protein] <=> S-Adenosyl-L-homocysteine + Malonyl-[acp] methyl ester (R09543, EC 2.1.1.197). Catalysed by malonyl-CoA O-methyltransferase: B6N23_16295.
2. Malonyl-[acp] methyl ester => 3-Ketoglutaryl-[acp] methyl ester. Malonyl-[acp] methyl ester + Malonyl-[acyl-carrier protein] <=> 3-Ketoglutaryl-[acp] methyl ester + CO2 + Acyl-carrier protein (R10115, EC 2.3.1.179). Catalysed by 3-oxoacyl-[acyl-carrier-protein] synthase II: fabF (B6N23_03745).
3. 3-Ketoglutaryl-[acp] methyl ester => 3-Hydroxyglutaryl-[acp] methyl ester. Reaction R10116.
4. 3-Hydroxyglutaryl-[acp] methyl ester => Enoylglutaryl-[acp] methyl ester. 3-Hydroxyglutaryl-[acp] methyl ester <=> Enoylglutaryl-[acp] methyl ester + H2O (R10117, EC 4.2.1.59). Catalysed by 3-hydroxyacyl-[acyl-carrier-protein] dehydratase: fabZ (B6N23_12255).
5. Enoylglutaryl-[acp] methyl ester => Glutaryl-[acp] methyl ester. Reaction R10118.
6. Glutaryl-[acp] methyl ester => 3-Ketopimeloyl-[acp] methyl ester. Glutaryl-[acp] methyl ester + Malonyl-[acyl-carrier protein] <=> 3-Ketopimeloyl-[acp] methyl ester + CO2 + Acyl-carrier protein (R10119, EC 2.3.1.179). Catalysed by 3-oxoacyl-[acyl-carrier-protein] synthase II: fabF.
7. 3-Ketopimeloyl-[acp] methyl ester => 3-Hydroxypimeloyl-[acp] methyl ester. Reaction R10120.
8. 3-Hydroxypimeloyl-[acp] methyl ester => Enoylpimeloyl-[acp] methyl ester. 3-Hydroxypimeloyl-[acp] methyl ester <=> Enoylpimeloyl-[acp] methyl ester + H2O (R10121, EC 4.2.1.59). Catalysed by 3-hydroxyacyl-[acyl-carrier-protein] dehydratase: fabZ.
9. Enoylpimeloyl-[acp] methyl ester => Pimeloyl-[acyl-carrier protein] methyl ester. Reaction R10122.
10. Pimeloyl-[acyl-carrier protein] methyl ester => Pimeloyl-[acyl-carrier protein]. Pimeloyl-[acyl-carrier protein] methyl ester + H2O <=> Pimeloyl-[acyl-carrier protein] + Methanol (R09725, EC 3.1.1.85). Catalysed by pimeloyl-[acyl-carrier protein] methyl ester esterase: B6N23_16300.

Reaction sequence 15 (genes listed for only part of it)
1. D-Erythrose 4-phosphate <=> 4-Phospho-D-erythronate. Reaction R01825.
2. 4-Phospho-D-erythronate <=> 2-Oxo-3-hydroxy-4-phosphobutanoate. 4-Phospho-D-erythronate + NAD+ <=> 2-Oxo-3-hydroxy-4-phosphobutanoate + NADH + H+ (R04210, EC 1.1.1.290). Catalysed by erythronate-4-phosphate dehydrogenase: pdxB (B6N23_04830).
3. 2-Oxo-3-hydroxy-4-phosphobutanoate <=> O-Phospho-4-hydroxy-L-threonine. O-Phospho-4-hydroxy-L-threonine + 2-Oxoglutarate <=> 2-Oxo-3-hydroxy-4-phosphobutanoate + L-Glutamate (R05085, EC 2.6.1.52). Catalysed by phosphoserine aminotransferase: serC (B6N23_01845).
4. O-Phospho-4-hydroxy-L-threonine => 2-Amino-3-oxo-4-phosphonooxybutyrate. O-Phospho-4-hydroxy-L-threonine + NAD+ <=> 2-Amino-3-oxo-4-phosphonooxybutyrate + NADH + H+ (R05681, EC 1.1.1.262). Catalysed by 4-hydroxythreonine-4-phosphate dehydrogenase: pdxA (B6N23_06515).
5. 2-Amino-3-oxo-4-phosphonooxybutyrate => 3-Amino-2-oxopropyl phosphate. 2-Amino-3-oxo-4-phosphonooxybutyrate <=> 3-Amino-2-oxopropyl phosphate + CO2 (R07406, EC 1.1.1.262). Catalysed by 4-hydroxythreonine-4-phosphate dehydrogenase: pdxA.
6. 3-Amino-2-oxopropyl phosphate => Pyridoxine phosphate. Reaction R05838.
7. Pyridoxine phosphate => Pyridoxal phosphate. Pyridoxine phosphate + Oxygen <=> Hydrogen peroxide + Pyridoxal phosphate (R00278, EC 1.4.3.5). Catalysed by pyridoxamine 5'-phosphate oxidase: pdxH (B6N23_00550).

Reaction sequence 16 (genes listed for only part of it)
1. Sulfur-carrier protein => Adenylyl-[sulfur-carrier protein]. Reaction R07459.
2. Adenylyl-[sulfur-carrier protein] => Thiocarboxy-[sulfur-carrier protein]. [Enzyme]-S-sulfanylcysteine + Adenylyl-[sulfur-carrier protein] + Reduced acceptor <=> AMP + Thiocarboxy-[sulfur-carrier protein] + [Enzyme]-cysteine + Acceptor (R07461, EC 2.8.1.4). Catalysed by tRNA uracil 4-sulfurtransferase: thiI (B6N23_01880).
3. New starting compound: Glycine => Iminoglycine. Glycine + Oxygen <=> Iminoglycine + Hydrogen peroxide (R07463, EC 1.4.3.19). Catalysed by glycine oxidase: thiO (B6N23_07885).
4. 1-Deoxy-D-xylulose 5-phosphate + Iminoglycine + Thiocarboxy-[sulfur-carrier protein] => 2-[(2R,5Z)-2-Carboxy-4-methylthiazol-5(2H)-ylidene]ethyl phosphate. Reaction R10247.
5. 2-[(2R,5Z)-2-Carboxy-4-methylthiazol-5(2H)-ylidene]ethyl phosphate => 2-(2-Carboxy-4-methylthiazol-5-yl)ethyl phosphate. Reaction R09977.
6. New starting compound: Aminoimidazole ribotide => 4-Amino-2-methyl-5-(phosphooxymethyl)pyrimidine. Aminoimidazole ribotide + S-Adenosyl-L-methionine <=> 4-Amino-2-methyl-5-(phosphooxymethyl)pyrimidine + 5'-Deoxyadenosine + L-Methionine + Formate + CO (R03472, EC 4.1.99.17). Catalysed by phosphomethylpyrimidine synthase: thiC (B6N23_05595).
7. 4-Amino-2-methyl-5-(phosphooxymethyl)pyrimidine => 4-Amino-5-hydroxymethyl-2-methylpyrimidine diphosphate. Reaction R04509.
8. 4-Amino-5-hydroxymethyl-2-methylpyrimidine diphosphate + 2-(2-Carboxy-4-methylthiazol-5-yl)ethyl phosphate => Thiamin monophosphate. 4-Amino-5-hydroxymethyl-2-methylpyrimidine diphosphate + 2-(2-Carboxy-4-methylthiazol-5-yl)ethyl phosphate <=> Thiamin monophosphate + Diphosphate + CO2 (R10712, EC 2.5.1.3). Catalysed by thiamine-phosphate pyrophosphorylase: thiE (B6N23_10950).
9. Thiamin monophosphate => Thiamin diphosphate. ATP + Thiamin monophosphate <=> ADP + Thiamin diphosphate (R00617, EC 2.7.4.16). Catalysed by thiamine-monophosphate kinase: thiL (B6N23_14270).

Reaction sequence 17 (genes listed for only part of it)
1. GTP => (8S)-3',8-Cyclo-7,8-dihydroguanosine 5'-triphosphate. GTP + S-Adenosyl-L-methionine + Reduced acceptor <=> (8S)-3',8-Cyclo-7,8-dihydroguanosine 5'-triphosphate + 5'-Deoxyadenosine + L-Methionine + Acceptor (R09394, EC 4.1.99.22). Catalysed by GTP 3',8-cyclase: moaA (B6N23_00305), moaA (B6N23_16835).
2. (8S)-3',8-Cyclo-7,8-dihydroguanosine 5'-triphosphate => Precursor Z. (8S)-3',8-Cyclo-7,8-dihydroguanosine 5'-triphosphate + H2O <=> Precursor Z + Diphosphate (R11372, EC 4.6.1.17). Catalysed by cyclic pyranopterin monophosphate synthase: moaC (B6N23_16825).
3. Precursor Z => Molybdopterin. Precursor Z + 2 Thiocarboxy-[sulfur-carrier protein] <=> Molybdopterin + 2 Sulfur-carrier protein (R09395, EC 2.8.1.12). Catalysed by molybdopterin synthase catalytic subunit: moaE (B6N23_16830).
4. Molybdopterin => Adenylated molybdopterin. ATP + Molybdopterin <=> Diphosphate + Adenylated molybdopterin (R09726, EC 2.7.7.75). Catalysed by molybdopterin adenylyltransferase: moaB (B6N23_00290), moaB (B6N23_00480), moaB (B6N23_10730).
5. Adenylated molybdopterin => Molybdoenzyme molybdenum cofactor. Reaction R09735.

Reaction sequence 18 (genes listed for only part of it)
1. UMP <=> UDP. ATP + UMP <=> ADP + UDP (R00158, EC 2.7.4.22). Catalysed by uridylate kinase: pyrH (B6N23_12210).
2. UDP <=> UTP. ATP + UDP <=> ADP + UTP (R00156, EC 2.7.4.6). Catalysed by nucleoside-diphosphate kinase: ndk.
3. UTP => CTP. Reaction R00571 or R00573.
4. CTP <=> CDP. ATP + CDP <=> ADP + CTP (R00570, EC 2.7.4.6). Catalysed by nucleoside-diphosphate kinase: ndk.

Reaction sequence 19 (genes listed for only part of it)
1. L-Aspartate => Iminoaspartate. L-Aspartate + Oxygen <=> Iminoaspartate + Hydrogen peroxide (R00481, EC 1.4.3.16). Catalysed by L-aspartate oxidase: nadB (B6N23_02615).
2. Iminoaspartate => Quinolinate. Quinolinate + 2 H2O + Orthophosphate <=> Iminoaspartate + Glycerone phosphate (R04292, EC 2.5.1.72). Catalysed by quinolinate synthase: nadA (B6N23_07015).
3. Quinolinate => Nicotinate D-ribonucleotide. Reaction R03348.
4. Nicotinate D-ribonucleotide => Deamino-NAD+. ATP + Nicotinate D-ribonucleotide <=> Diphosphate + Deamino-NAD+ (R03005, EC 2.7.7.18). Catalysed by nicotinate-nucleotide adenylyltransferase: nadD (B6N23_16435).
5. Deamino-NAD+ => NAD+. Reaction R00189 or R00257.

Further reactions
  Cobalt-sirohydrochlorin => Cobalt-factor III. Cobalt-sirohydrochlorin + S-Adenosyl-L-methionine <=> Cobalt-factor III + S-Adenosyl-L-homocysteine (R05808, EC 2.1.1.151). Catalysed by precorrin-2/cobalt-factor-2 C20-methyltransferase: cobI (B6N23_15690).
  Cobalt-factor III => Cobalt-precorrin 4. S-Adenosyl-L-methionine + Cobalt-factor III + Reduced acceptor <=> S-Adenosyl-L-homocysteine + Cobalt-precorrin 4 + Acceptor (R11580, EC 2.1.1.272). Catalysed by precorrin-3B C17-methyltransferase / cobalt-factor III methyltransferase: cobJ (B6N23_15695).
  Cobalt-precorrin 4 => Cobalt-precorrin 5A. Cobalt-precorrin 4 + S-Adenosyl-L-methionine <=> Cobalt-precorrin 5A + S-Adenosyl-L-homocysteine (R05810, EC 2.1.1.271). Catalysed by precorrin-4/cobalt-precorrin-4 C11-methyltransferase: cobM (B6N23_15715).
  Cobalt-precorrin 5A => Cobalt-precorrin 5B. Cobalt-precorrin 5A + H2O <=> Cobalt-precorrin 5B + Acetaldehyde (R07772, EC 3.7.1.12). Catalysed by cobalt-precorrin 5A hydrolase: B6N23_15710.
  Cobalt-dihydro-precorrin 6 => Cobalt-precorrin 7. Cobalt-dihydro-precorrin 6 + S-Adenosyl-L-methionine <=> Cobalt-precorrin 7 + S-Adenosyl-L-homocysteine + CO2 (R07774, EC 2.1.1.196). Catalysed by precorrin-6B C5,15-methyltransferase / cobalt-precorrin-6B C5,C15-methyltransferase: cbiE (B6N23_15705).
  Cobalt-precorrin 7 => Cobalt-precorrin 8. Cobalt-precorrin 7 + S-Adenosyl-L-methionine <=> Cobalt-precorrin 8 + S-Adenosyl-L-homocysteine (R07775, EC 2.1.1.289). Catalysed by precorrin-6B C5,15-methyltransferase / cobalt-precorrin-6B C5,C15-methyltransferase: cbiE.
  Precorrin 2 => Precorrin 3A. S-Adenosyl-L-methionine + Precorrin 2 <=> S-Adenosyl-L-homocysteine + Precorrin 3A + H+ (R03948, EC 2.1.1.130). Catalysed by precorrin-2/cobalt-factor-2 C20-methyltransferase: cobI.
  Precorrin 3B => Precorrin 4. S-Adenosyl-L-methionine + Precorrin 3B <=> S-Adenosyl-L-homocysteine + Precorrin 4 (R05180, EC 2.1.1.131). Catalysed by precorrin-3B C17-methyltransferase / cobalt-factor III methyltransferase: cobJ.
  Precorrin 4 => Precorrin 5. S-Adenosyl-L-methionine + Precorrin 4 <=> S-Adenosyl-L-homocysteine + Precorrin 5 (R05181, EC 2.1.1.133). Catalysed by precorrin-4/cobalt-precorrin-4 C11-methyltransferase: cobM.
  Precorrin 5 => Precorrin 6X. Precorrin 6X + Acetate + S-Adenosyl-L-homocysteine <=> Precorrin 5 + S-Adenosyl-L-methionine + H2O (R05219, EC 2.1.1.152). Catalysed by precorrin-6A synthase: cobF (B6N23_15720).
  Precorrin 6Y => Precorrin 8X. 2 S-Adenosyl-L-methionine + Precorrin 6Y <=> 2 S-Adenosyl-L-homocysteine + Precorrin 8X + CO2 (R05149, EC 2.1.1.132). Catalysed by precorrin-6B C5,15-methyltransferase / cobalt-precorrin-6B C5,C15-methyltransferase: cbiE.
  Hydrogenobyrinate a,c diamide => Cob(II)yrinate a,c diamide. Hydrogenobyrinate a,c diamide + Cobalt ion + ATP + H2O <=> Cob(II)yrinate a,c diamide + Orthophosphate + ADP + H+ (R05227, EC 6.6.1.2). Catalysed by cobaltochelatase CobN: cobN (B6N23_15675).
  Coproporphyrin III => Fe-coproporphyrin III. Fe-coproporphyrin III + 2 H+ <=> Coproporphyrin III + Fe2+ (R11329, EC 4.99.1.9). Catalysed by protoporphyrin/coproporphyrin ferrochelatase: hemH.
  7,8-Dihydroneopterin => 6-(Hydroxymethyl)-7,8-dihydropterin. 7,8-Dihydroneopterin <=> Glycolaldehyde + 6-(Hydroxymethyl)-7,8-dihydropterin (R03504, EC 4.1.2.25). Catalysed by 7,8-dihydroneopterin aldolase/epimerase/oxygenase: folB (B6N23_06480).
  6-(Hydroxymethyl)-7,8-dihydropterin => Dihydropteroate. 6-(Hydroxymethyl)-7,8-dihydropterin + 4-Aminobenzoate <=> Dihydropteroate + H2O (R03066, EC 2.5.1.15). Catalysed by dihydropteroate synthase: folP (B6N23_09165).
  6-Hydroxymethyl-7,8-dihydropterin diphosphate => Dihydropteroate. 6-Hydroxymethyl-7,8-dihydropterin diphosphate + 4-Aminobenzoate <=> Diphosphate + Dihydropteroate (R03067, EC 2.5.1.15). Catalysed by dihydropteroate synthase: folP.
  Dihydropteroate => Dihydrofolate. ATP + Dihydropteroate + L-Glutamate <=> ADP + Orthophosphate + Dihydrofolate (R02237, EC 6.3.2.12, 6.3.2.17). Catalysed by dihydrofolate synthase / folylpolyglutamate synthase: folC (B6N23_16770).
  D-Glucose 1-phosphate => UDP-glucose. UTP + D-Glucose 1-phosphate <=> Diphosphate + UDP-glucose (R00289, EC 2.7.7.9). Catalysed by UTP--glucose-1-phosphate uridylyltransferase: galU (B6N23_00820).
  L-Glutamine => Carbamoyl phosphate. 2 ATP + L-Glutamine + HCO3- + H2O <=> 2 ADP + Orthophosphate + L-Glutamate + Carbamoyl phosphate (R00575, EC 6.3.5.5). Catalysed by carbamoyl-phosphate synthase large subunit: carB (B6N23_09190); carbamoyl-phosphate synthase small subunit: carA (B6N23_09195).
  Carbamoyl phosphate => N-Carbamoyl-L-aspartate. Carbamoyl phosphate + L-Aspartate <=> Orthophosphate + N-Carbamoyl-L-aspartate (R01397, EC 2.1.3.2). Catalysed by aspartate carbamoyltransferase catalytic subunit: pyrB (B6N23_09635).
  N-Carbamoyl-L-aspartate => (S)-Dihydroorotate. (S)-Dihydroorotate + H2O <=> N-Carbamoyl-L-aspartate (R01993, EC 3.5.2.3). Catalysed by dihydroorotase: pyrC (B6N23_02455).
  Orotate + 5-Phospho-alpha-D-ribose 1-diphosphate => Orotidine 5'-phosphate. Orotidine 5'-phosphate + Diphosphate <=> Orotate + 5-Phospho-alpha-D-ribose 1-diphosphate (R01870, EC 2.4.2.10). Catalysed by orotate phosphoribosyltransferase: pyrE (B6N23_10245).
  Orotidine 5'-phosphate => UMP. Orotidine 5'-phosphate <=> UMP + CO2 (R00965, EC 4.1.1.23). Catalysed by orotidine-5'-phosphate decarboxylase: pyrF (B6N23_02645).
  8-Amino-7-(carboxyamino)nonanoate => Dethiobiotin. 8-Amino-7-(carboxyamino)nonanoate + ATP <=> Dethiobiotin + ADP + Orthophosphate (R12934, EC 6.3.3.3). Catalysed by dethiobiotin synthetase: bioD.
  Siroheme => 12,18-Didecarboxysiroheme. Siroheme <=> 12,18-Didecarboxysiroheme + 2 CO2 (R12000, EC 4.1.1.111). Catalysed by siroheme decarboxylase: B6N23_10490, B6N23_10500.
  Chorismate => 4-Amino-4-deoxychorismate. Chorismate + L-Glutamine <=> 4-Amino-4-deoxychorismate + L-Glutamate (R01716, EC 2.6.1.85). Catalysed by para-aminobenzoate synthetase component I: pabB (B6N23_15210).
  4-Amino-4-deoxychorismate => 4-Aminobenzoate. 4-Amino-4-deoxychorismate <=> 4-Aminobenzoate + Pyruvate (R05553, EC 4.1.3.38). Catalysed by 4-amino-4-deoxychorismate lyase: pabC (B6N23_03740).
  Phylloquinone => Phylloquinol. Phylloquinone + NADH + H+ <=> Phylloquinol + NAD+ (R03816, EC 1.6.5.2). Catalysed by NAD(P)H dehydrogenase (quinone): wrbA (B6N23_00635).
  Heme => Heme O. Heme + H2O + trans,trans-Farnesyl diphosphate <=> Heme O + Diphosphate (R07411, EC 2.5.1.141). Catalysed by heme o synthase: cyoE (B6N23_01175).
  GTP => 7,8-Dihydroneopterin 3'-triphosphate. GTP + H2O <=> 7,8-Dihydroneopterin 3'-triphosphate + Formate (R00424, EC 3.5.4.16). Catalysed by GTP cyclohydrolase IA: folE (B6N23_16330); GTP cyclohydrolase IB: folE2 (B6N23_06190).
  4-Methyl-5-(2-phosphooxyethyl)thiazole + 4-Amino-5-hydroxymethyl-2-methylpyrimidine diphosphate => Thiamin monophosphate. 4-Amino-5-hydroxymethyl-2-methylpyrimidine diphosphate + 4-Methyl-5-(2-phosphooxyethyl)thiazole <=> Diphosphate + Thiamin monophosphate (R03223, EC 2.5.1.3). Catalysed by thiamine-phosphate pyrophosphorylase: thiE.
  Menaquinone => Menaquinol. Menaquinone + H+ + NADH <=> Menaquinol + NAD+ (R02964, EC 1.6.5.2). Catalysed by NAD(P)H dehydrogenase (quinone): wrbA.
  Tetrahydrofolate <=> THF-L-glutamate. ATP + Tetrahydrofolate + L-Glutamate <=> ADP + Orthophosphate + THF-L-glutamate (R00942, EC 6.3.2.17). Catalysed by dihydrofolate synthase / folylpolyglutamate synthase: folC.
  5-(2-Hydroxyethyl)-4-methylthiazole => 4-Methyl-5-(2-phosphooxyethyl)thiazole. ATP + 5-(2-Hydroxyethyl)-4-methylthiazole <=> ADP + 4-Methyl-5-(2-phosphooxyethyl)thiazole (R04448, EC 2.7.1.50). Catalysed by hydroxyethylthiazole kinase: thiM (B6N23_10955).
  L-Methionine => S-Adenosyl-L-methionine. Orthophosphate + Diphosphate + S-Adenosyl-L-methionine <=> ATP + L-Methionine + H2O (R00177, EC 2.5.1.6). Catalysed by S-adenosylmethionine synthetase: metK (B6N23_11350).
  Cob(I)alamin => Cobamide coenzyme. ATP + Cob(I)alamin <=> Triphosphate + Cobamide coenzyme (R01492, EC 2.5.1.17). Catalysed by cob(I)alamin adenosyltransferase: cobO.
  3-(4-Hydroxyphenyl)pyruvate => Homogentisate. 3-(4-Hydroxyphenyl)pyruvate + Oxygen <=> Homogentisate + CO2 (R02521, EC 1.13.11.27). Catalysed by 4-hydroxyphenylpyruvate dioxygenase: hppD (B6N23_04245).
  Reduced FMN => Dimethylbenzimidazole. Reduced FMN + Oxygen <=> Dimethylbenzimidazole + D-Erythrose 4-phosphate + H2O (R09083, EC 1.13.11.79). Catalysed by 5,6-dimethylbenzimidazole synthase: bluB (B6N23_15730).
  THF-polyglutamate <=> THF-polyglutamate. ATP + THF-polyglutamate(n) + L-Glutamate <=> ADP + Orthophosphate + THF-polyglutamate(n+1) (R04241, EC 6.3.2.17). Catalysed by dihydrofolate synthase / folylpolyglutamate synthase: folC.

Other genes on the map
  folK (B6N23_06485): 2-amino-4-hydroxy-6-hydroxymethyldihydropteridine diphosphokinase [K00950; EC 2.7.6.3]
  folK (B6N23_09080): 2-amino-4-hydroxy-6-hydroxymethyldihydropteridine diphosphokinase [K00950; EC 2.7.6.3]

This pathway is Biosynthesis of cofactors - Halomonas alkalicola.
KEGG pathway halw01240

Modules complete in this genome
  Riboflavin biosynthesis, plants and bacteria, GTP => riboflavin/FMN/FAD (M00125)
  Adenine ribonucleotide biosynthesis, IMP => ADP,ATP (M00049)
  C1-unit interconversion, prokaryotes (M00140)
  Glutathione biosynthesis, glutamate => glutathione (M00118)
  Pantothenate biosynthesis, valine/L-aspartate => pantothenate (M00119)
  Coenzyme A biosynthesis, pantothenate => CoA (M00120)
  Heme biosynthesis, plants and bacteria, glutamate => heme (M00121)
  Cobalamin biosynthesis, cobyrinate a,c-diamide => cobalamin (M00122)
  Biotin biosynthesis, pimeloyl-ACP/CoA => biotin (M00123)
  Siroheme biosynthesis, glutamyl-tRNA => siroheme (M00846)
  Lipoic acid biosynthesis, plants and bacteria, octanoyl-ACP => dihydrolipoyl-E2/H (M00881)
